Streptococcus pneumoniae R6 (ModelSEED/ProjectNotebooks): Thiamine metabolism
Organism: Streptococcus pneumoniae R6
6 reactions and 9 genes.
The model file names no subsystems; reactions are grouped by the subsystem or pathway that their identifiers have in BiGG, VMH, KEGG or MetaCyc, so a group may be only a fragment of its pathway.

reaction | equation | compartment | EC | gene rule | PMID
rxn00440: ATP:thiamin pyrophosphotransferase | Thiamin + ATP <=> TPP + AMP | cytosol | 2.7.6.2 | peg_1794 | -
rxn01537: Thiamin hydrolase | Thiamin + H2O <=> H+ + 4-Methyl-5--2-hydroxyethyl-thiazole + Toxopyrimidine | cytosol | 3.5.99.2 | peg_628 or peg_634 | -
rxn02484: ATP:4-amino-5-hydroxymethyl-2-methylpyrimidine 5-phosphotransferase | ATP + Toxopyrimidine <=> 4-Amino-5-phosphomethyl-2-methylpyrimidine + ADP | cytosol | 2.7.1.49 | peg_638 or peg_1449 | -
rxn03108: ATP:4-amino-2-methyl-5-phosphomethylpyrimidine phosphotransferase | ATP + 4-Amino-5-phosphomethyl-2-methylpyrimidine <=> 4-Amino-2-methyl-5-diphosphomethylpyrimidine + ADP | cytosol | 2.7.4.7 | peg_638 or peg_1449 | -
rxn02305: 2-Methyl-4-amino-5-hydroxymethylpyrimidine-diphosphate:4-methyl-5- | H+ + 4-Methyl-5--2-phosphoethyl-thiazole + 4-Amino-2-methyl-5-diphosphomethylpyrimidine <=> Thiamine phosphate + PPi | cytosol | 2.5.1.3 | peg_630 or peg_637 | -
rxn03075: ATP:4-methyl-5-(2-hydroxyethyl)-thiazole 2-phosphotransferase | 4-Methyl-5--2-hydroxyethyl-thiazole + ATP <=> 4-Methyl-5--2-phosphoethyl-thiazole + ADP | cytosol | 2.7.1.50 | peg_2180 or peg_636 | -